A KEGG organism pathway
Organism: Mycolicibacterium sp. ELW1
Genes are placed on KEGG's reference pathway by orthology. The organism may not use every step.
Only part of this genome's gene assignments is listed here.

[Reactions]
Sulfate => Adenylyl sulfate. ATP + Sulfate <=> Diphosphate + Adenylyl sulfate (R00529, EC 2.7.7.4). Catalysed by bifunctional enzyme CysN/CysC: cysC (ACRDU6_11475); sulfate adenylyltransferase subunit 2: cysD (ACRDU6_11470).

Name of this pathway: Monobactam biosynthesis - Mycolicibacterium sp. ELW1
KEGG pathway myce00261
Class: Metabolism > Biosynthesis of other secondary metabolites
